One subsystem of AGORA2 Cutibacterium acnes HL067PA1, a genome-scale metabolic model of Cutibacterium acnes HL067PA1, version 2.01: 11 reactions and 10 genes.

1. N-Acetyl-D-galactosaminyl-(N-acetylneuraminyl)-D-galactosyl-D-glucosylceramide Hydrolase
   N-Acetyl-D-galactosaminyl-1,4-beta-N-acetylneuraminyl-2,3-alpha-D- galactosyl-1,4-beta-D-glucosylceramide + H2O <=> N-acetylneuraminate + GA2  (cytosol)
   Genes: HMPREF9608_RS08190

2. (N-Acetylneuraminyl)-D-galactosyl-D-glucosylceramide hydrolase
   beta-D-Galactosyl-1,4-beta-D-glucosylceramide + N-acetylneuraminate <=> alpha-N-acetylneuraminosyl-(2->3)-beta-D-galactosyl-(1->4)-beta-D-glucosylceramide(1-) + H2O  (cytosol)
   Genes: HMPREF9608_RS08190

3. beta-D-Galactosyl-1,4-beta-D-glucosylceramide galactohydrolase
   beta-D-Galactosyl-1,4-beta-D-glucosylceramide + H2O <=> D-Galactose + D-glucosyl-N-acylsphingosine  (cytosol)
   Genes: HMPREF9608_RS01405 or WP_002525147.1 or HMPREF9608_RS01400 or WP_002525148.1 or HMPREF9608_RS00750

4. beta-D-Galactosyl-1,4-beta-D-glucosylceramide galactohydrolase
   beta-D-Galactosyl-1,4-beta-D-glucosylceramide + H2O <=> beta D-Galactose + D-glucosyl-N-acylsphingosine  (cytosol)
   Genes: WP_002525147.1 or HMPREF9608_RS01405 or HMPREF9608_RS00750 or WP_002525148.1 or HMPREF9608_RS01400

5. Phosphatidate Phosphatase, EC 3.1.3.4
   ceramide 1-phosphate(2-) + H2O => N-acylsphingosine + phosphate  (cytosol)
   Genes: WP_032500099.1

6. Phosphatidate Phosphatase, EC 3.1.3.4
   H2O + sphingosine 1-phosphate(1-) => phosphate + sphingosine(1+)  (cytosol)
   Genes: WP_032500099.1

7. Sphingomyelin Phosphodiesterase, EC 3.1.4.12
   H2O + sphingomyelin betaine => choline phosphate(1-) + N-acylsphingosine + H+  (cytosol)
   Genes: HMPREF9608_RS00530 or HMPREF9608_RS00525

8. S-Adenosyl-L-Methionine:Phosphodimethylethanolamine N-Methyltransferase, EC 2.1.1.103
   Phosphodimethylethanolamine + S-Adenosyl-L-methionine <=> S-Adenosyl-L-homocysteine + choline phosphate(1-)  (cytosol)
   Genes: WP_002515085.1
   KEGG R06869; MetaNetX MNXR105386

9. S-Adenosyl-L-Methionine:Methylethanolamine Phosphate N-Methyltransferase, EC 2.1.1.103
   N-methylethanolaminium phosphate(1-) + S-Adenosyl-L-methionine <=> Phosphodimethylethanolamine + S-Adenosyl-L-homocysteine + 2 H+  (cytosol)
   Genes: WP_002515085.1
   KEGG R06868; MetaNetX MNXR105385

10. Sialidase, Cytosol (Neu2)
   N-acetylneuraminosyl-D-galactosyl-N-acetyl-D-galactosaminyl-(N-acetylneuraminosyl)-D-galactosyl-D-glucosylceramide dianion + H2O => N-acetylneuraminate + ganglioside GM1  (cytosol)
   Genes: HMPREF9608_RS08190

11. 3-Sn-Phosphatidate Phosphohydrolase Sphingolipid Metabolism, EC 3.1.3.4
   H2O + (2S,3R)-2-azaniumyl-3-hydroxyoctadecyl phosphate => phosphate + sphinganine(1+)  (cytosol)
   Genes: WP_032500099.1

Subsystem: Sphingolipid metabolism